Cardiolipin Biosynthesis CL(15:0/15:0/18:0/18:0) (SMP0097703, PW098726)

Organism: Drosophila melanogaster
Category: Metabolic

Description
Cardiolipin (CL) is an important component of the inner mitochondrial membrane where it constitutes about 20% of the total lipid composition. It is essential for the optimal function of numerous enzymes that are involved in mitochondrial energy metabolism (Wikipedia). Cardiolipin biosynthesis occurs mainly in the mitochondria, but there also exists an alternative synthesis route for CDP-diacylglycerol that takes place in the endoplasmic reticulum. This second route may supplement this pathway. All membrane-localized enzymes are coloured dark green in the image. First, dihydroxyacetone phosphate (or glycerone phosphate) from glycolysis is used by the cytosolic enzyme glycerol-3-phosphate dehydrogenase [NAD(+)] to synthesize sn-glycerol 3-phosphate. Second, the mitochondrial outer membrane enzyme glycerol-3-phosphate acyltransferase esterifies an acyl-group to the sn-1 position of sn-glycerol 3-phosphate to form 1-acyl-sn-glycerol 3-phosphate (lysophosphatidic acid or LPA). Third, the enzyme 1-acyl-sn-glycerol-3-phosphate acyltransferase converts LPA into phosphatidic acid (PA or 1,2-diacyl-sn-glycerol 3-phosphate) by esterifying an acyl-group to the sn-2 position of the glycerol backbone. PA is then transferred to the inner mitochondrial membrane to continue cardiolipin synthesis. Fourth, magnesium-dependent phosphatidate cytidylyltransferase catalyzes the conversion of PA into CDP-diacylglycerol. Fifth, CDP-diacylglycerol--glycerol-3-phosphate 3-phosphatidyltransferase synthesizes phosphatidylglycerophosphate (PGP). Sixth, phosphatidylglycerophosphatase and protein-tyrosine phosphatase dephosphorylates PGP to form phosphatidylglycerol (PG). Last, cardiolipin synthase catalyzes the synthesis of cardiolipin by transferring a phosphatidyl group from a second CDP-diacylglycerol to PG. It requires a divalent metal cation cofactor.

Proteins
Phosphatidate cytidylyltransferase (CdsA-RA, B6IDT4); BcDNA.GH07066 (mino, Q9Y137); 1-acyl-sn-glycerol-3-phosphate acyltransferase (Agpat1, Q9VYJ4); Glycerol-3-phosphate dehydrogenase [NAD(+)], cytoplasmic (Gpdh, Q9VML0); CDP-diacylglycerol--glycerol-3-phosphate 3-phosphatidyltransferase (PL D, Q9VE36); Phosphatidylglycerophosphatase and protein-tyrosine phosphatase 1 (PTPMT1, Q9VCI6); Probable cardiolipin synthase (CMP-forming) (CLS, Q9VBN4)

Metabolites
CDP-DG(15:0/15:0); CDP-DG(18:0/18:0); CL(15:0/15:0/18:0/18:0); Coenzyme A; Cytidine monophosphate; Cytidine triphosphate; Dihydroxyacetone phosphate; Glycerol 3-phosphate; Hydrogen Ion; LPA(15:0/0:0); NAD; NADH; PA(15:0/15:0); PG(15:0/15:0); PGP(15:0/15:0); Pentadecanoyl-CoA; Phosphate; Pyrophosphate; Water

Reactions and transport
1. NADH + Dihydroxyacetone phosphate + Hydrogen Ion => NAD + Glycerol 3-phosphate; catalyst: Glycerol-3-phosphate dehydrogenase [NAD(+)], cytoplasmic (Gpdh)
2. Pentadecanoyl-CoA + Glycerol 3-phosphate => Coenzyme A + LPA(15:0/0:0); catalyst: BcDNA.GH07066 (mino)
3. Pentadecanoyl-CoA + LPA(15:0/0:0) => Coenzyme A + PA(15:0/15:0); catalyst: 1-acyl-sn-glycerol-3-phosphate acyltransferase (Agpat1)
4. Transport: PA(15:0/15:0) [Mitochondrial Outer Membrane] => PA(15:0/15:0) [Mitochondrial Inner Membrane]
5. Cytidine triphosphate + PA(15:0/15:0) => CDP-DG(15:0/15:0) + Pyrophosphate; catalyst: Phosphatidate cytidylyltransferase (CdsA-RA); EC 2.7.7.41
6. CDP-DG(15:0/15:0) + Glycerol 3-phosphate => Cytidine monophosphate + PGP(15:0/15:0); catalyst: CDP-diacylglycerol--glycerol-3-phosphate 3-phosphatidyltransferase (PL D); EC 2.7.8.5
7. Water + PGP(15:0/15:0) => PG(15:0/15:0) + Phosphate; catalyst: Phosphatidylglycerophosphatase and protein-tyrosine phosphatase 1 (PTPMT1)
8. PG(15:0/15:0) + CDP-DG(18:0/18:0) => Cytidine monophosphate + CL(15:0/15:0/18:0/18:0); catalyst: Probable cardiolipin synthase (CMP-forming) (CLS)

Linked pathways
Glycolysis via Dihydroxyacetone phosphate